One subsystem of AGORA2 Escherichia coli DEC13C, a genome-scale metabolic model of Escherichia coli DEC13C, version 2.01: 33 reactions and 40 genes.

1. 3-hydroxycinnamate hydroxylase, EC 1.14.13.-
   3-hydroxycinnamic acid + proton + Nicotinamide adenine dinucleotide - reduced + O2 → 2,3-dihydroxicinnamic acid + Water + Nicotinamide adenine dinucleotide  (cytosol)
   Genes: BC76_RS22225

2. 2,3-dihydroxycinnamate 1,2-dioxygenase, EC 1.13.11.16
   2,3-dihydroxicinnamic acid + O2 → proton + 2-hydroxy-6-ketononatrienedioate  (cytosol)
   Genes: BC76_RS22220

3. 2-hydroxy-6-ketononotrienedioate hydrolase, EC 3.7.1.14
   Water + 2-hydroxy-6-ketononatrienedioate → Fumarate + proton + 2-Oxopent-4-enoate  (cytosol)
   Genes: BC76_RS22215

4. 2-oxopent-4-enoate hydratase, EC 4.2.1.80
   Water + 2-Oxopent-4-enoate → 4-Hydroxy-2-oxopentanoate  (cytosol)
   Genes: WP_000160720.1 or BC76_RS22210

5. 4-hydroxy-2-oxopentanoate aldolase, EC 4.1.3.39
   4-Hydroxy-2-oxopentanoate → Acetaldehyde + Pyruvate  (cytosol)
   Genes: (WP_001013499.1 or BC76_RS22200) or (WP_001013499.1 or BC76_RS22200)

6. 3-(3-hydroxy-phenyl)propionate hydroxylase, EC 1.14.13.-
   3-(3-hydroxy-phenyl)propionate + proton + Nicotinamide adenine dinucleotide - reduced + O2 → 3-(2,3-Dihydroxyphenyl)propanoate + Water + Nicotinamide adenine dinucleotide  (cytosol)
   Genes: BC76_RS22225

7. 2,3-dihydroxypheylpropionate 1,2-dioxygenase, EC 1.13.11.16
   3-(2,3-Dihydroxyphenyl)propanoate + O2 → proton + 2-Hydroxy-6-oxonona-2,4-diene-1,9-dioate  (cytosol)
   Genes: BC76_RS22220

8. 2-hydroxy-6-ketonona-2,4-dienedioic acid hydrolase, EC 3.7.1.-
   Water + 2-Hydroxy-6-oxonona-2,4-diene-1,9-dioate → proton + 2-Oxopent-4-enoate + Succinate  (cytosol)
   Genes: BC76_RS22215

9. Cinnamate dioxygenase, EC 1.14.12.19, 1.14.12.-
   trans-Cinnamate + proton + Nicotinamide adenine dinucleotide - reduced + O2 → cis-3-(3-carboxyethenyl)-3,5-cyclohexadiene-1,2-diol + Nicotinamide adenine dinucleotide  (cytosol)
   Genes: BC76_RS10085 or BC76_RS10080

10. 2,3-dihydroxycinnamate dehydrogenase, EC 1.3.1.87
   cis-3-(3-carboxyethenyl)-3,5-cyclohexadiene-1,2-diol + Nicotinamide adenine dinucleotide → 2,3-dihydroxicinnamic acid + proton + Nicotinamide adenine dinucleotide - reduced  (cytosol)
   Genes: BC76_RS10070

11. 3-deoxy-D-arabino-heptulosonate 7-phosphate synthetase, EC 4.1.2.15
   D-Erythrose 4-phosphate + Water + Phosphoenolpyruvate → 2-Dehydro-3-deoxy-D-arabino-heptonate 7-phosphate + hydrogenphosphate  (cytosol)
   Genes: unknown genes and (BC76_RS20360 or BC76_RS09660 or BC76_RS14765)

12. 3-dehydroquinate synthase, EC 4.2.3.4
   2-Dehydro-3-deoxy-D-arabino-heptonate 7-phosphate → 3-Dehydroquinate + hydrogenphosphate  (cytosol)
   Genes: BC76_RS05515 or WP_000439846.1

13. 3-dehydroquinate dehydratase, irreversible, EC 4.2.1.10
   3-Dehydroquinate → 3-Dehydroshikimate + Water  (cytosol)
   Genes: BC76_RS14830

14. shikimate dehydrogenase, EC 1.1.1.25
   3-Dehydroshikimate + proton + Nicotinamide adenine dinucleotide phosphate - reduced ⇌ Nicotinamide adenine dinucleotide phosphate + Shikimate  (cytosol)
   Genes: BC76_RS05960 or BC76_RS14835 or WP_000451211.1 or WP_000383460.1

15. shikimate:NAD+ 3-oxidoreductase
   Nicotinamide adenine dinucleotide + Shikimate ⇌ 3-Dehydroshikimate + proton + Nicotinamide adenine dinucleotide - reduced  (cytosol)
   Genes: WP_000383460.1

16. shikimate kinase, EC 2.7.1.71
   ATP + Shikimate → ADP + proton + Shikimate 5-phosphate  (cytosol)
   Genes: 868198.3.4118_1.peg

17. 3-phosphoshikimate 1-carboxyvinyltransferase, EC 2.5.1.19
   Phosphoenolpyruvate + Shikimate 5-phosphate ⇌ 5-O-(1-Carboxyvinyl)-3-phosphoshikimate + hydrogenphosphate  (cytosol)
   Genes: 868198.3.1195_6.peg

18. chorismate synthase, EC 4.2.3.5
   5-O-(1-Carboxyvinyl)-3-phosphoshikimate → chorismate + hydrogenphosphate  (cytosol)
   Genes: 868198.3.2961.peg

19. chorismate mutase, EC 5.4.99.5
   chorismate → Prephenate  (cytosol)
   Genes: 868198.3.3234_10_13.peg or 868198.3.3235_10_23.peg or 868198.3.602_10.peg

20. L-arogenate aminotransferase
   L-Arogenate + 2-Oxoglutarate ⇌ L-glutamate + Prephenate  (cytosol)
   Genes: WP_001297164.1 or BC76_RS07245

21. Phenylalanine Transaminase, EC 2.6.1.1, 2.6.1.42, 2.6.1.5, 2.6.1.57, 2.6.1.58, 2.6.1.9
   2-Oxoglutarate + L-phenylalanine ⇌ L-glutamate + keto-phenylpyruvate  (cytosol)
   Genes: 868198.3.1215_21.peg or 868198.3.1848_21.peg or 868198.3.2593_20.peg or 868198.3.4879_16.peg or 868198.3.5209_21.peg

22. L-arogenate:2-oxoglutarate aminotransferase, EC 2.6.1.57
   L-Arogenate + Oxaloacetate ⇌ L-aspartate + Prephenate  (cytosol)
   Genes: 868198.3.1215_21.peg or 868198.3.1848_21.peg or 868198.3.2593_20.peg or 868198.3.4879_16.peg or 868198.3.5209_21.peg

23. prephenate dehydratase, EC 4.2.1.51
   proton + Prephenate → Carbon dioxide + Water + keto-phenylpyruvate  (cytosol)
   Genes: 868198.3.3234_10_13.peg

24. L-quinate:NADP+ 3-oxidoreductase
   Nicotinamide adenine dinucleotide phosphate + Quinate ⇌ 3-Dehydroquinate + proton + Nicotinamide adenine dinucleotide phosphate - reduced  (cytosol)
   Genes: WP_000383460.1

25. Quinate:NAD+ 5-oxidoreductase
   Nicotinamide adenine dinucleotide + Quinate ⇌ 3-Dehydroquinate + proton + Nicotinamide adenine dinucleotide - reduced  (cytosol)
   Genes: WP_000383460.1

26. Melilotate 3-monooxygenase, EC 1.14.13.4
   proton + Melilotate + Nicotinamide adenine dinucleotide - reduced + O2 → 3-(2,3-Dihydroxyphenyl)propanoate + Water + Nicotinamide adenine dinucleotide  (cytosol)
   Genes: BC76_RS22225

27. L-Phenylalanine Carboxy-Lyase, EC 4.1.1.28, 4.1.1.53
   proton + L-phenylalanine → Carbon dioxide + 2-phenylethanamine  (cytosol)
   Genes: WP_001005579.1 or BC76_RS02450

28. Phenylpropanoate Dioxygenase, EC 1.14.12.19
   proton + Nicotinamide adenine dinucleotide - reduced + O2 + Phenylpropanoate → cis-3-(3-carboxyethyl)-3,5-cyclohexadiene-1,2-diol + Nicotinamide adenine dinucleotide  (cytosol)
   Genes: BC76_RS10085 or BC76_RS10080 or (BC76_RS10065 and BC76_RS10075)

29. 2,3-dihydroxyphenylpropionate dehydrogenase, EC 1.3.1.87
   cis-3-(3-carboxyethyl)-3,5-cyclohexadiene-1,2-diol + Nicotinamide adenine dinucleotide → 3-(2,3-Dihydroxyphenyl)propanoate + proton + Nicotinamide adenine dinucleotide - reduced  (cytosol)
   Genes: BC76_RS10070

30. Phenylacetaldehyde:NAD+ Oxidoreductase Phenylalanine Metabolism Styrene Degradation, EC 1.2.1.5
   Water + Nicotinamide adenine dinucleotide + phenylacetaldehyde → 2 proton + Nicotinamide adenine dinucleotide - reduced + phenylacetate  (cytosol)
   Genes: WP_000138636.1 or BC76_RS16255

31. Phenylacetate Coenzyme A Ligase, EC 6.2.1.30
   ATP + Coenzyme A + phenylacetate → AMP + phenylacetyl-CoA(4-) + Diphosphate  (cytosol)
   Genes: BC76_RS16195

32. predicted multicomponent oxygenase/reductase subunit for phenylacetic acid degradation, EC 1.14.13.149
   Water + O2 + phenylacetyl-CoA(4-) → cis-dihydrodiol derivative of phenylacetyl-CoA  (cytosol)

33. Beta-ketoadipyl-CoA thiolase, EC 2.3.1.16
   Coenzyme A + cis-dihydrodiol derivative of phenylacetyl-CoA + Water → Acetyl-CoA + 3-hydroxyadipyl-CoA  (cytosol)

Subsystem: Phenylalanine metabolism